Fatty Acid Degradation in [Anaerotruncus] sp. CAG:390 (metagenomic species pangenome msp_0344)
Subsystem of Gut microbiome atlas model msp_0344, a genome-scale metabolic model of [Anaerotruncus] sp. CAG:390 (metagenomic species pangenome msp_0344). It holds 9 reactions.
The model file names no subsystems; reactions are grouped by the subsystem or pathway that their identifiers have in BiGG, VMH, KEGG or MetaCyc, so a group may be only a fragment of its pathway.

reaction | equation | compartment | EC | gene rule | PMID
rxn00872: Butanoyl-CoA:oxygen 2-oxidoreductase | Crotonyl-CoA + FADH2 => FAD + Butyryl-CoA | cytosol | 1.3.3.6, 1.3.99.2, 1.3.99.3, 1.3.99.- | - | -
rxn00946: Palmitoyl-CoA:oxygen 2-oxidoreductase | FADH2 + (2E)-Hexadecenoyl-CoA => FAD + Palmitoyl-CoA | cytosol | 1.3.3.6, 1.3.99.3, 1.3.99.13, 1.3.99.- | - | -
rxn02679: Octanoyl-CoA:oxygen 2-oxidoreductase | FADH2 + (2E)-Octenoyl-CoA => FAD + Octanoyl-CoA | cytosol | 1.3.3.6, 1.3.99.3, 1.3.99.13, 1.3.99.- | - | -
rxn02720: Lauroyl-CoA:(acceptor) 2,3-oxidoreductase | FADH2 + (2E)-Dodecenoyl-CoA => FAD + Lauroyl-CoA | cytosol | 1.3.3.6, 1.3.99.3, 1.3.99.13, 1.3.99.- | - | -
rxn02803: Tetradecanoyl-CoA:(acceptor) 2,3-oxidoreductase | FADH2 + (2E)-Tetradecenoyl-CoA => FAD + Myristoyl-CoA | cytosol | 1.3.3.6, 1.3.99.3, 1.3.99.13, 1.3.99.- | - | -
rxn03251: Hexanoyl-CoA:(acceptor) 2,3-oxidoreductase | FADH2 + (2E)-Hexenoyl-CoA => FAD + Hexanoyl-CoA | cytosol | 1.3.3.6, 1.3.99.2, 1.3.99.3, 1.3.99.13, 1.3.99.- | - | -
rxn03253: Decanoyl-CoA:(acceptor) 2,3-oxidoreductase | FADH2 + (2E)-Decenoyl-CoA => FAD + Decanoyl-CoA | cytosol | 1.3.3.6, 1.3.99.3, 1.3.99.13, 1.3.99.- | - | -
rxn05871: primary_alcohol:NAD+ oxidoreductase | NADH + H+ + RCHO => NAD + 1-Alcohol | cytosol | 1.1.1.1, 1.1.1.71 | - | -
rxn06071: Rubredoxin:NAD+ oxidoreductase | NAD + Reduced rubredoxin <=> NADH + H+ + Oxidized rubredoxin | cytosol | 1.18.1.1, 1.18.1.4 | - | -